One subsystem of AGORA2 Salmonella enterica subsp enterica serovar Enteritidis str CDC 2010K 1580, a genome-scale metabolic model of Salmonella enterica subsp enterica serovar Enteritidis str CDC 2010K 1580, version 2.01: 9 reactions and 10 genes.

1. galactonate dehydratase, EC 4.2.1.6
   D-Galactonate => 2-Dehydro-3-deoxy-D-galactonate + H2O  (cytosol)
   Genes: SEEE1580_RS26120
   MetaNetX MNXR2500

2. 2-dehydro-3-deoxygalactonokinase, EC 2.7.1.58
   2-Dehydro-3-deoxy-D-galactonate + ATP => 2-Dehydro-3-deoxy-D-galactonate 6-phosphate + ADP + H+  (cytosol)
   Genes: SEEE1580_RS26110
   MetaNetX MNXR33792

3. 2-dehydro-3-deoxy-6-phosphogalactonate aldolase, EC 4.1.2.21
   2-Dehydro-3-deoxy-D-galactonate 6-phosphate <=> Glyceraldehyde 3-phosphate + Pyruvate  (cytosol)
   Genes: SEEE1580_RS26115
   MetaNetX MNXR55208

4. Galactokinase, EC 2.7.1.6
   ATP + D-Galactose => ADP + D-galactopyranose 1-phosphate + H+  (cytosol)
   Genes: SEEE1580_RS37990
   MetaNetX MNXR32659

5. Galactose-1-Phosphate Uridylyltransferase, EC 2.7.7.10, 2.7.7.64
   D-galactopyranose 1-phosphate + H+ + UTP <=> Diphosphate + UDP-D-galactose(2-)  (cytosol)
   Genes: SEEE1580_RS37985
   Rhea 14212; KEGG R00502; MetaNetX MNXR100014

6. UDPglucose 4-Epimerase, EC 5.1.3.2
   UDPglucose <=> UDP-D-galactose(2-)  (cytosol)
   Genes: SEEE1580_RS37980 or SEEE1580_RS27865
   KEGG R00291; MetaNetX MNXR105057

7. UDPglucose-Hexose-1-Phosphate Uridylyltransferase, EC 2.7.7.12
   D-galactopyranose 1-phosphate + UDPglucose <=> D-Glucose 1-phosphate + UDP-D-galactose(2-)  (cytosol)
   KEGG R00955; MetaNetX MNXR105090

8. UTP-Glucose-1-Phosphate Uridylyltransferase, EC 2.7.7.9
   D-Glucose 1-phosphate + H+ + UTP <=> Diphosphate + UDPglucose  (cytosol)
   Genes: SEEE1580_RS35250 or SEEE1580_RS27820
   MetaNetX MNXR69105

9. Galactitol-1-phosphate dehydrogenase, EC 1.1.1.251
   Galactitol 1-phosphate + NAD+ <=> H+ + NADH + D-Tagatose 6-phosphate  (cytosol)
   Genes: SEEE1580_RS43070
   MetaNetX MNXR2713

Genes: SEEE1580_RS26110, SEEE1580_RS26115, SEEE1580_RS26120, SEEE1580_RS37990, SEEE1580_RS37985, SEEE1580_RS35250, SEEE1580_RS27820, SEEE1580_RS43070, SEEE1580_RS37980, SEEE1580_RS27865

Subsystem: Galactose metabolism